A KEGG organism pathway
Organism: Aminirod propionatiphilus (Prokaryotes > Bacteria > Synergistota > Aminirod)
Genes are placed on KEGG's reference pathway by orthology. The organism may not use every step.

Reaction sequence 1
1) alpha-D-Glucose => alpha-D-Glucose 6-phosphate. ATP + alpha-D-Glucose <=> ADP + alpha-D-Glucose 6-phosphate (R01786, EC 2.7.1.2). Catalysed by glucokinase: KIH16_00075.
2) alpha-D-Glucose 6-phosphate <=> D-Fructose 6-phosphate (R13199, EC 5.3.1.9). Catalysed by glucose-6-phosphate isomerase: KIH16_08170.
3) D-Fructose 6-phosphate => D-Fructose 1,6-bisphosphate. ATP + D-Fructose 6-phosphate <=> ADP + D-Fructose 1,6-bisphosphate (R00756, EC 2.7.1.11). Catalysed by 6-phosphofructokinase 1: pfkA (KIH16_09380).
4) D-Fructose 1,6-bisphosphate <=> Glycerone phosphate + D-Glyceraldehyde 3-phosphate (R01068, EC 4.1.2.13). Catalysed by fructose-bisphosphate aldolase, class II: KIH16_04185; fructose-bisphosphate aldolase, class I: KIH16_08245.
5) Glycerone phosphate <=> D-Glyceraldehyde 3-phosphate. D-Glyceraldehyde 3-phosphate <=> Glycerone phosphate (R01015, EC 5.3.1.1). Catalysed by triosephosphate isomerase (TIM): tpiA (KIH16_06650).
6) D-Glyceraldehyde 3-phosphate <=> 3-Phospho-D-glyceroyl phosphate. D-Glyceraldehyde 3-phosphate + Orthophosphate + NAD+ <=> 3-Phospho-D-glyceroyl phosphate + NADH + H+ (R01061, EC 1.2.1.12). Catalysed by glyceraldehyde 3-phosphate dehydrogenase (phosphorylating): gap (KIH16_06640).
7) 3-Phospho-D-glyceroyl phosphate <=> 3-Phospho-D-glycerate. ATP + 3-Phospho-D-glycerate <=> ADP + 3-Phospho-D-glyceroyl phosphate (R01512, EC 2.7.2.3). Catalysed by phosphoglycerate kinase: KIH16_06645.
8) 3-Phospho-D-glycerate <=> 2-Phospho-D-glycerate. 2-Phospho-D-glycerate <=> 3-Phospho-D-glycerate (R01518, EC 5.4.2.11, 5.4.2.12). Catalysed by 2,3-bisphosphoglycerate-dependent phosphoglycerate mutase: gpmA (KIH16_13715); 2,3-bisphosphoglycerate-independent phosphoglycerate mutase: KIH16_03080.
9) 2-Phospho-D-glycerate <=> Phosphoenolpyruvate. 2-Phospho-D-glycerate <=> Phosphoenolpyruvate + H2O (R00658, EC 4.2.1.11). Catalysed by enolase 1/2/3: eno (KIH16_09185), eno (KIH16_13890).
10) Phosphoenolpyruvate => Pyruvate. ATP + Pyruvate <=> ADP + Phosphoenolpyruvate (R00200, EC 2.7.1.40). Catalysed by pyruvate kinase: pyk (KIH16_07640).

Reaction sequence 2
1) L-Serine => O-Acetyl-L-serine. L-Serine + Acetyl-CoA <=> O-Acetyl-L-serine + CoA (R00586, EC 2.3.1.30). Catalysed by serine O-acetyltransferase: cysE (KIH16_01845).
2) O-Acetyl-L-serine + Hydrogen sulfide => L-Cysteine. O-Acetyl-L-serine + Hydrogen sulfide <=> L-Cysteine + Acetate (R00897, EC 2.5.1.47). Catalysed by cysteine synthase: cysK (KIH16_01850).

Reaction sequence 3 (genes listed for only part of it)
1) CO2 + D-Ribulose 1,5-bisphosphate => 3-Phospho-D-glycerate. Reaction R00024. No gene is listed for this step.
2) 3-Phospho-D-glycerate <=> 3-Phospho-D-glyceroyl phosphate. Reaction R01512 (KIH16_06645), as in step 7 of reaction sequence 1.
3) 3-Phospho-D-glyceroyl phosphate <=> D-Glyceraldehyde 3-phosphate. Reaction R01061 (gap), as in step 6 of reaction sequence 1.
4) D-Glyceraldehyde 3-phosphate <=> Glycerone phosphate. Reaction R01015 (tpiA), as in step 5 of reaction sequence 1.
5) D-Glyceraldehyde 3-phosphate + Glycerone phosphate <=> D-Fructose 1,6-bisphosphate. Reaction R01068 (KIH16_04185, KIH16_08245), as in step 4 of reaction sequence 1.
6) D-Fructose 1,6-bisphosphate => D-Fructose 6-phosphate. D-Fructose 1,6-bisphosphate + H2O <=> D-Fructose 6-phosphate + Orthophosphate (R00762, EC 3.1.3.11). Catalysed by fructose-1,6-bisphosphatase II: glpX (KIH16_06250).
7) D-Fructose 6-phosphate + D-Glyceraldehyde 3-phosphate <=> D-Erythrose 4-phosphate + D-Xylulose 5-phosphate (R01067, EC 2.2.1.1). Catalysed by transketolase: KIH16_04225, KIH16_04230, KIH16_05095.
8) D-Erythrose 4-phosphate + Glycerone phosphate => Sedoheptulose 1,7-bisphosphate. Sedoheptulose 1,7-bisphosphate <=> Glycerone phosphate + D-Erythrose 4-phosphate (R01829, EC 4.1.2.13). Catalysed by fructose-bisphosphate aldolase, class II: KIH16_04185; fructose-bisphosphate aldolase, class I: KIH16_08245.
9) From the product of step 7: D-Erythrose 4-phosphate + D-Fructose 6-phosphate <=> Sedoheptulose 7-phosphate + D-Glyceraldehyde 3-phosphate. Sedoheptulose 7-phosphate + D-Glyceraldehyde 3-phosphate <=> D-Erythrose 4-phosphate + D-Fructose 6-phosphate (R08575, EC 2.2.1.2). Catalysed by transaldolase: fsa (KIH16_09360).
10) From the product of step 8: Sedoheptulose 1,7-bisphosphate => Sedoheptulose 7-phosphate. Reaction R01845. No gene is listed for this step.
11) Sedoheptulose 7-phosphate + D-Glyceraldehyde 3-phosphate <=> D-Ribose 5-phosphate + D-Xylulose 5-phosphate (R01641, EC 2.2.1.1). Catalysed by transketolase: KIH16_04225, KIH16_04230, KIH16_05095.
12) D-Ribose 5-phosphate <=> D-Ribulose 5-phosphate. Reaction R01056. No gene is listed for this step.
13) From the product of step 11: D-Xylulose 5-phosphate <=> D-Ribulose 5-phosphate. D-Ribulose 5-phosphate <=> D-Xylulose 5-phosphate (R01529, EC 5.1.3.1). Catalysed by ribulose-phosphate 3-epimerase: rpe (KIH16_03165).
14) D-Ribulose 5-phosphate => D-Ribulose 1,5-bisphosphate. Reaction R01523. No gene is listed for this step.

Reaction sequence 4 (genes listed for only part of it)
1) CO2 <=> CO. Reaction R07157. No gene is listed for this step.
2) From the substrate of step 1: CO2 => Formate. Formate + NADP+ <=> CO2 + NADPH + H+ (R00134, EC 1.17.1.10). Catalysed by formate dehydrogenase (NADP+) alpha subunit: fdhF (KIH16_00265).
3) Formate + Tetrahydrofolate => 10-Formyltetrahydrofolate. Tetrahydrofolate + Formate + ATP <=> ADP + Orthophosphate + 10-Formyltetrahydrofolate (R00943, EC 6.3.4.3). Catalysed by formate--tetrahydrofolate ligase: KIH16_03965.
4) 10-Formyltetrahydrofolate => 5,10-Methenyltetrahydrofolate. 5,10-Methenyltetrahydrofolate + H2O <=> 10-Formyltetrahydrofolate + H+ (R01655, EC 3.5.4.9). Catalysed by methylenetetrahydrofolate dehydrogenase (NADP+) / methenyltetrahydrofolate cyclohydrolase: KIH16_06165; methenyltetrahydrofolate cyclohydrolase: KIH16_01645.
5) 5,10-Methenyltetrahydrofolate => 5,10-Methylenetetrahydrofolate. 5,10-Methylenetetrahydrofolate + NADP+ <=> 5,10-Methenyltetrahydrofolate + NADPH (R01220, EC 1.5.1.5). Catalysed by methylenetetrahydrofolate dehydrogenase (NADP+) / methenyltetrahydrofolate cyclohydrolase: KIH16_06165.
6) 5,10-Methylenetetrahydrofolate => 5-Methyltetrahydrofolate. 5-Methyltetrahydrofolate + NAD+ <=> 5,10-Methylenetetrahydrofolate + NADH + H+ (R07168, EC 1.5.1.54). Catalysed by methylenetetrahydrofolate reductase (NADH): metF (KIH16_11855).
7) CO + 5-Methyltetrahydrofolate => Tetrahydrofolate + Acetyl-CoA. Reaction R02289 then R08433 or R10243. No gene is listed for this step.

Reaction sequence 5 (genes listed for only part of it)
1) D-Gluconic acid => 2-Dehydro-3-deoxy-D-gluconate. Reaction R01538. No gene is listed for this step.
2) 2-Dehydro-3-deoxy-D-gluconate => 2-Dehydro-3-deoxy-6-phospho-D-gluconate. ATP + 2-Dehydro-3-deoxy-D-gluconate <=> ADP + 2-Dehydro-3-deoxy-6-phospho-D-gluconate (R01541, EC 2.7.1.45). Catalysed by 2-dehydro-3-deoxygluconokinase: KIH16_11180.
3) 2-Dehydro-3-deoxy-6-phospho-D-gluconate <=> D-Glyceraldehyde 3-phosphate + Pyruvate (R05605, EC 4.1.2.14). Catalysed by 2-dehydro-3-deoxyphosphogluconate aldolase / (4S)-4-hydroxy-2-oxoglutarate aldolase: KIH16_11185.
4) D-Glyceraldehyde 3-phosphate <=> 3-Phospho-D-glyceroyl phosphate. Reaction R01061 (gap), as in step 6 of reaction sequence 1.
5) 3-Phospho-D-glyceroyl phosphate <=> 3-Phospho-D-glycerate. Reaction R01512 (KIH16_06645), as in step 7 of reaction sequence 1.

Reaction sequence 6 (genes listed for only part of it)
1) 3-Phospho-D-glycerate => 3-Phosphonooxypyruvate. 3-Phospho-D-glycerate + NAD+ <=> 3-Phosphonooxypyruvate + NADH + H+ (R01513, EC 1.1.1.95). Catalysed by D-3-phosphoglycerate dehydrogenase / 2-oxoglutarate reductase: serA (KIH16_03070), KIH16_13140.
2) 3-Phosphonooxypyruvate => O-Phospho-L-serine. Reaction R04173. No gene is listed for this step.
3) O-Phospho-L-serine => L-Serine. O-Phospho-L-serine + H2O <=> L-Serine + Orthophosphate (R00582, EC 3.1.3.3). Catalysed by phosphoserine phosphatase: KIH16_03075, KIH16_04685, KIH16_09555.

Reaction sequence 7 (genes listed for only part of it)
1) Oxaloacetate + Acetyl-CoA <=> Citrate. Reaction R00351. No gene is listed for this step.
2) Citrate => Isocitrate. Citrate <=> cis-Aconitate + H2O (R01325, EC 4.2.1.3). Catalysed by aconitate hydratase A / 2-methylisocitrate dehydratase: KIH16_12215. Then: Isocitrate <=> cis-Aconitate + H2O (R01900, EC 4.2.1.3). Catalysed by aconitate hydratase A / 2-methylisocitrate dehydratase: KIH16_12215. Alternatively: Citrate <=> Isocitrate (R01324, EC 4.2.1.3). Catalysed by aconitate hydratase A / 2-methylisocitrate dehydratase: KIH16_12215.
3) Isocitrate => 2-Oxoglutarate. Isocitrate + NADP+ <=> Oxalosuccinate + NADPH + H+ (R01899, EC 1.1.1.42). Catalysed by isocitrate dehydrogenase: icd (KIH16_05155), icd (KIH16_12220). Then: Oxalosuccinate <=> 2-Oxoglutarate + CO2 (R00268, EC 1.1.1.42). Catalysed by isocitrate dehydrogenase: icd. Alternatively: Isocitrate + NADP+ <=> 2-Oxoglutarate + CO2 + NADPH + H+ (R00267, EC 1.1.1.42). Catalysed by isocitrate dehydrogenase: icd.

Reaction sequence 8 (genes listed for only part of it)
1) Propanoyl-CoA => (S)-Methylmalonyl-CoA. Reaction R01859. No gene is listed for this step.
2) (S)-Methylmalonyl-CoA => (R)-Methylmalonyl-CoA. (R)-Methylmalonyl-CoA <=> (S)-Methylmalonyl-CoA (R02765, EC 5.1.99.1). Catalysed by methylmalonyl-CoA/ethylmalonyl-CoA epimerase: mce (KIH16_02170).
3) (R)-Methylmalonyl-CoA <=> Succinyl-CoA (R00833, EC 5.4.99.2). Catalysed by methylmalonyl-CoA mutase: KIH16_10890, scpA (KIH16_10895); methylmalonyl-CoA mutase, N-terminal domain: KIH16_02160; methylmalonyl-CoA mutase, C-terminal domain: KIH16_02165.

Further reactions
  Fumarate <=> (S)-Malate. (S)-Malate <=> Fumarate + H2O (R01082, EC 4.2.1.2). Catalysed by fumarate hydratase subunit alpha: KIH16_02195, KIH16_11030; fumarate hydratase subunit beta: KIH16_02200, KIH16_11035.
  Acetoacetyl-CoA <=> Acetyl-CoA. 2 Acetyl-CoA <=> CoA + Acetoacetyl-CoA (R00238, EC 2.3.1.9). Catalysed by acetyl-CoA C-acetyltransferase: KIH16_08290.
  Acetyl-CoA <=> Pyruvate. 2 Reduced ferredoxin + Acetyl-CoA + CO2 + 2 H+ <=> 2 Oxidized ferredoxin + Pyruvate + CoA (R01196, EC 1.2.7.1, 1.2.7.11). Catalysed by 2-oxoglutarate/2-oxoacid ferredoxin oxidoreductase subunit alpha: KIH16_04655, KIH16_06425, vorB (KIH16_07280); 2-oxoglutarate/2-oxoacid ferredoxin oxidoreductase subunit beta: KIH16_04660, KIH16_06430, KIH16_07275; pyruvate-ferredoxin/flavodoxin oxidoreductase: nifJ (KIH16_05175), nifJ (KIH16_10135).
  (2S)-Ethylmalonyl-CoA <=> (2R)-Ethylmalonyl-CoA (R09979, EC 5.1.99.1). Catalysed by methylmalonyl-CoA/ethylmalonyl-CoA epimerase: mce.
  Acetyl-CoA <=> Pyruvate. Pyruvate + CoA + Oxidized flavodoxin <=> Acetyl-CoA + CO2 + Reduced flavodoxin (R10866, EC 1.2.8.1). Catalysed by pyruvate-ferredoxin/flavodoxin oxidoreductase: nifJ.
  Pyruvate => Phosphoenolpyruvate. ATP + Pyruvate + Orthophosphate <=> AMP + Phosphoenolpyruvate + Diphosphate (R00206, EC 2.7.9.1). Catalysed by pyruvate, orthophosphate dikinase: ppdK (KIH16_07485).
  Succinyl-CoA <=> 2-Oxoglutarate. 2 Reduced ferredoxin + Succinyl-CoA + CO2 + 2 H+ <=> 2 Oxidized ferredoxin + 2-Oxoglutarate + CoA (R01197, EC 1.2.7.11, 1.2.7.3). Catalysed by 2-oxoglutarate/2-oxoacid ferredoxin oxidoreductase subunit alpha: KIH16_04655, KIH16_06425, vorB; 2-oxoglutarate/2-oxoacid ferredoxin oxidoreductase subunit beta: KIH16_04660, KIH16_06430, KIH16_07275; 2-oxoglutarate ferredoxin oxidoreductase subunit delta: KIH16_06420, KIH16_07285; 2-oxoglutarate ferredoxin oxidoreductase subunit gamma: KIH16_06435, KIH16_07270.
  Glyoxylate + L-Glutamate => 2-Oxoglutarate + Glycine. Glycine + 2-Oxoglutarate <=> Glyoxylate + L-Glutamate (R00372, EC 2.6.1.44). Catalysed by alanine-glyoxylate transaminase / serine-glyoxylate transaminase / serine-pyruvate transaminase: KIH16_07235.
  Glyoxylate => Glycine. L-Alanine + Glyoxylate <=> Pyruvate + Glycine (R00369, EC 2.6.1.44). Catalysed by alanine-glyoxylate transaminase / serine-glyoxylate transaminase / serine-pyruvate transaminase: KIH16_07235.
  L-Serine + Glyoxylate <=> Hydroxypyruvate + Glycine (R00588, EC 2.6.1.45). Catalysed by alanine-glyoxylate transaminase / serine-glyoxylate transaminase / serine-pyruvate transaminase: KIH16_07235.
  D-Glycerate => 2-Phospho-D-glycerate. D-Glycerate + ATP <=> 2-Phospho-D-glycerate + ADP (R08572, EC 2.7.1.165). Catalysed by glycerate 2-kinase: KIH16_12890.
  (S)-Malate <=> Pyruvate. (S)-Malate + NAD+ <=> Pyruvate + CO2 + NADH + H+ (R00214, EC 1.1.1.38). Catalysed by malate dehydrogenase (oxaloacetate-decarboxylating): KIH16_02205, KIH16_08110.
  CO2 <=> Formylmethanofuran. Formylmethanofuran + 2 Oxidized ferredoxin + H2O <=> Methanofuran + 2 Reduced ferredoxin + CO2 + 2 H+ (R03015, EC 1.2.7.12). Catalysed by formylmethanofuran dehydrogenase subunit A: KIH16_10095; formylmethanofuran dehydrogenase subunit B: KIH16_10100; formylmethanofuran dehydrogenase subunit C: KIH16_10060; formylmethanofuran dehydrogenase subunit D: KIH16_10105; formylmethanofuran dehydrogenase subunit E: KIH16_13355.
  Formylmethanofuran => 5-Formyl-5,6,7,8-tetrahydromethanopterin. Formylmethanofuran + 5,6,7,8-Tetrahydromethanopterin <=> Methanofuran + 5-Formyl-5,6,7,8-tetrahydromethanopterin (R03390, EC 2.3.1.101). Catalysed by formylmethanofuran--tetrahydromethanopterin N-formyltransferase: fhcD (KIH16_10065).
  5-Formyl-5,6,7,8-tetrahydromethanopterin <=> 5,10-Methenyltetrahydromethanopterin. 5,10-Methenyltetrahydromethanopterin + H2O <=> 5-Formyl-5,6,7,8-tetrahydromethanopterin + H+ (R03464, EC 3.5.4.27). Catalysed by methenyltetrahydromethanopterin cyclohydrolase: mch (KIH16_10055).
  Acetate <=> Acetyl phosphate. ATP + Acetate <=> ADP + Acetyl phosphate (R00315, EC 2.7.2.1). Catalysed by acetate kinase: KIH16_06070.
  Methylamine => 2-(Methylthio)ethanesulfonate. Methylamine + Coenzyme M <=> Ammonia + 2-(Methylthio)ethanesulfonate (R09998, EC 2.1.1.248). Catalysed by methylamine---corrinoid protein Co-methyltransferase: KIH16_12375.
  Oxaloacetate => Phosphoenolpyruvate. ATP + Oxaloacetate <=> ADP + Phosphoenolpyruvate + CO2 (R00341, EC 4.1.1.49). Catalysed by phosphoenolpyruvate carboxykinase (ATP): KIH16_00400.
  D-Ribose 5-phosphate <=> 5-Phospho-alpha-D-ribose 1-diphosphate. ATP + D-Ribose 5-phosphate <=> AMP + 5-Phospho-alpha-D-ribose 1-diphosphate (R01049, EC 2.7.6.1). Catalysed by ribose-phosphate pyrophosphokinase: KIH16_07570.
  2-Oxoglutarate <=> L-Glutamate. L-Glutamate + NADP+ + H2O <=> 2-Oxoglutarate + Ammonia + NADPH + H+ (R00248, EC 1.4.1.3). Catalysed by glutamate dehydrogenase (NAD(P)+): KIH16_06440.
  L-threo-3-Methylaspartate => Mesaconate. L-threo-3-Methylaspartate <=> Mesaconate + Ammonia (R03696, EC 4.3.1.2). Catalysed by methylaspartate ammonia-lyase: KIH16_11020.
  (Z)-But-2-ene-1,2,3-tricarboxylate <=> (2S,3R)-3-Hydroxybutane-1,2,3-tricarboxylate. (2S,3R)-3-Hydroxybutane-1,2,3-tricarboxylate <=> (Z)-But-2-ene-1,2,3-tricarboxylate + H2O (R04425, EC 4.2.1.99). Catalysed by aconitate hydratase A / 2-methylisocitrate dehydratase: KIH16_12215.
  D-Glyceraldehyde => D-Glycerate. D-Glyceraldehyde + H2O + Acceptor <=> D-Glycerate + Reduced acceptor (R10324, EC 1.2.99.8). Catalysed by glyceraldehyde dehydrogenase small subunit: KIH16_04035.
  D-Glyceraldehyde => D-Glycerate. D-Glyceraldehyde + H2O + Oxidized ferredoxin <=> D-Glycerate + H+ + Reduced ferredoxin (R08571, EC 1.2.7.5). Catalysed by aldehyde:ferredoxin oxidoreductase: KIH16_01195, KIH16_01530, KIH16_05645, KIH16_08085, KIH16_14035.
  alpha-D-Glucose 6-phosphate <=> beta-D-Fructose 6-phosphate (R02740, EC 5.3.1.9). Catalysed by glucose-6-phosphate isomerase: KIH16_08170.
  L-Serine => Ammonia + Pyruvate. L-Serine <=> Pyruvate + Ammonia (R00220, EC 4.3.1.17, 4.3.1.19). Catalysed by L-serine dehydratase: sdaAB (KIH16_02100), sdaAA (KIH16_02105), KIH16_12525; threonine dehydratase: KIH16_00325, KIH16_13260; L-serine/L-threonine ammonia-lyase: KIH16_10700.
  Ammonia => Carbamoyl phosphate. ATP + Ammonia + HCO3- <=> ADP + Carbamoyl phosphate + H2O (R00150, EC 2.7.2.2). Catalysed by carbamate kinase: arcC (KIH16_05575).
  Formylmethanofuran => Formate. Formylmethanofuran + H2O <=> Formate + Methanofuran (R08060, EC 1.2.7.12). Catalysed by formylmethanofuran dehydrogenase subunit A: KIH16_10095; formylmethanofuran dehydrogenase subunit B: KIH16_10100; formylmethanofuran dehydrogenase subunit C: KIH16_10060; formylmethanofuran dehydrogenase subunit D: KIH16_10105; formylmethanofuran dehydrogenase subunit E: KIH16_13355.

This pathway is Carbon metabolism - Aminirod propionatiphilus.
KEGG pathway aprp01200
Class: Pathway map

Modules complete in this genome
  Cysteine biosynthesis, serine => cysteine (M00021)
  Glycolysis, core module involving three-carbon compounds (M00002)
  PRPP biosynthesis, ribose-5P => PRPP (M00005)
  Glycolysis (Embden-Meyerhof pathway), glucose => pyruvate (M00001)
  Pyruvate oxidation, pyruvate => acetyl-CoA (M00307)
